One subsystem of C_beijerinckii_13821 (DriesClose/Validation-PaRMMoSaHN), a genome-scale metabolic model of an organism or community that the file does not name: 14 reactions and 8 genes.

1. 5-Methyltetrahydrofolate:L-homocysteine S-methyltransferase, EC 2.1.1.13
   Homocysteine + 5-Methyltetrahydrofolate => L-Methionine + Tetrahydrofolate  (cytosol)
   Genes: EGBHEG_16265

2. 5,6,7,8-Tetrahydrofolate:NAD+ oxidoreductase, EC 1.5.1.3, 1.5.1.4
   NAD + Tetrahydrofolate <=> H+ + NADH + Dihydrofolate  (cytosol)
   Genes: EGBHEG_06305 or EGBHEG_07070 or EGBHEG_08705 or EGBHEG_26550

3. 5,6,7,8-Tetrahydrofolate:NADP+ oxidoreductase, EC 1.5.1.3, 1.5.1.4
   NADP + Tetrahydrofolate <=> H+ + NADPH + Dihydrofolate  (cytosol)
   Genes: EGBHEG_06305 or EGBHEG_07070 or EGBHEG_08705 or EGBHEG_26550

4. Dihydrofolate:NAD+ oxidoreductase, EC 1.5.1.3, 1.5.1.4
   NAD + Dihydrofolate <=> H+ + NADH + Folate  (cytosol)
   Genes: EGBHEG_06305 or EGBHEG_07070 or EGBHEG_08705 or EGBHEG_26550

5. Dihydrofolate:NADP+ oxidoreductase, EC 1.5.1.3, 1.5.1.4
   H+ + NADPH + Folate => NADP + Dihydrofolate  (cytosol)
   Genes: EGBHEG_06305 or EGBHEG_07070 or EGBHEG_08705 or EGBHEG_26550

6. 5,6,7,8-tetrahydrofolate:NADP+ oxidoreductase, EC 1.5.1.3, 1.5.1.4
   2 H+ + 2 NADPH + Folate => 2 NADP + Tetrahydrofolate  (cytosol)
   Genes: EGBHEG_06305 or EGBHEG_07070 or EGBHEG_08705 or EGBHEG_26550

7. 5,10-Methylenetetrahydrofolate:glycine hydroxymethyltransferase, EC 2.1.2.1
   H2O + Glycine + 5-10-Methylenetetrahydrofolate <=> L-Serine + Tetrahydrofolate  (cytosol)
   Genes: EGBHEG_00590

8. 5,10-methylenetetrahydromethanopterin:glycine hydroxymethyltransferase, EC 2.1.2.1
   L-Serine + H4MPT => H2O + Glycine + 5,10-Methylenetetrahydromethanopterin  (cytosol)
   Genes: EGBHEG_00590

9. TMDSf, EC 2.1.1.45
   5-10-Methylenetetrahydrofolate + dUMP + FMNH2 <=> H+ + FMN + Tetrahydrofolate + dTMP  (cytosol)
   Genes: EGBHEG_06010

10. 5,6,7,8-Tetrahydrofolate:NAD+ oxidoreductase, EC 1.5.1.3, 1.5.1.4
   2 H+ + 2 NADH + Folate => 2 NAD + Tetrahydrofolate  (cytosol)
   Genes: EGBHEG_06305 or EGBHEG_07070 or EGBHEG_08705 or EGBHEG_26550

11. 5,10-methylenetetrahydrofolate:NADP+ oxidoreductase, EC 1.5.1.5
   NADP + 5-10-Methylenetetrahydrofolate <=> NADPH + 5-10-Methenyltetrahydrofolate  (cytosol)
   Genes: EGBHEG_22050

12. 5,10-Methenyltetrahydrofolate 5-hydrolase(decyclizing), EC 3.5.4.9
   H2O + 5-10-Methenyltetrahydrofolate <=> H+ + 10-Formyltetrahydrofolate  (cytosol)
   Genes: EGBHEG_22050

13. 5,10-Methylenetetrahydrofolate:dUMP C-methyltransferase, EC 2.1.1.45
   5-10-Methylenetetrahydrofolate + dUMP => Dihydrofolate + dTMP  (cytosol)
   Genes: EGBHEG_06010

14. 5-methyltetrahydropteroyltri-L-glutamate:L-selenohomocysteine Se-methyltransferase, EC 2.1.1.13
   5-Methyltetrahydropteroyltri-L-glutamate + Selenohomocysteine <=> Tetrahydropteroyltri-L-glutamate + Selenomethionine  (cytosol)
   Genes: EGBHEG_16265

Genes: EGBHEG_06305, EGBHEG_07070, EGBHEG_08705, EGBHEG_26550, EGBHEG_00590, EGBHEG_16265, EGBHEG_22050, EGBHEG_06010

Subsystem: N10-formyl-tetrahydrofolate biosynthesis